One subsystem of Path2Models BMID000000140238, a genome-scale metabolic model of Edwardsiella ictaluri (strain 93-146): 8 reactions and 12 genes.
The model assigns no subsystems; reactions are grouped by the KEGG pathway of their KEGG reaction, so a group may be only a fragment of its pathway. Arrows are two-way because the pipeline did not curate directions.

1. L-Phenylalanine:2-oxoglutarate aminotransferase, EC 2.6.1.1, 2.6.1.24, 2.6.1.42, 2.6.1.5, 2.6.1.57, 2.6.1.58, 2.6.1.60, 2.6.1.7, 2.6.1.9
   2-oxoglutarate + L-phenylalanine <-> keto-phenylpyruvate + L-glutamate  (intracellular)
   Genes: NT01EI_3540 or NT01EI_0513 or NT01EI_2566 or NT01EI_1357 or MetaCyc_GCMY_1340_MONOMER or MetaCyc_GCMY_3511_MONOMER

2. D-phenylalanine:acceptor oxidoreductase (deaminating), EC 1.4.99.1
   H2O + D-phenylalanine zwitterion + an oxidized electron acceptor <-> NH4(+) + keto-phenylpyruvate + AH2  (intracellular)
   Genes: NT01EI_1632

3. L-phenylalanine:NAD+ oxidoreductase (deaminating), EC 1.4.1.20, 1.4.1.9
   H2O + NAD(+) + L-phenylalanine <-> H(+) + NADH(2-) + NH4(+) + keto-phenylpyruvate  (intracellular)
   Genes: NT01EI_0513 or NT01EI_1357 or NT01EI_2566 or NT01EI_3540

4. acetaldehyde:NAD+ oxidoreductase (CoA-acetylating), EC 1.2.1.10
   H(+) + NADH(2-) + acetyl-CoA(4-) <-> CoA + acetaldehyde + NAD(+)  (intracellular)
   Genes: NT01EI_1665 or MetaCyc_GCMY_3445_MONOMER

5. Phenylethylalcohol:NAD+ oxidoreductase, EC 1.1.1.1, 1.1.1.90
   H(+) + NADH(2-) + phenylacetaldehyde <-> 2-phenylethanol + NAD(+)  (intracellular)
   Genes: MetaCyc_GCMY_245_MONOMER or MetaCyc_GCMY_1647_MONOMER

6. L-Phenylalanine:oxygen oxidoreductase (deaminating), EC 1.4.3.2
   H2O + dioxygen + L-phenylalanine <-> NH4(+) + keto-phenylpyruvate + hydrogen peroxide  (intracellular)
   Genes: NT01EI_0513 or NT01EI_1357 or NT01EI_2566 or NT01EI_3540

7. L-phenylalanine:pyruvate aminotransferase, EC 2.6.1.58
   pyruvate + L-phenylalanine <-> keto-phenylpyruvate + L-alanine zwitterion  (intracellular)
   Genes: NT01EI_0513 or NT01EI_1357 or NT01EI_2566 or NT01EI_3540

8. L-Phenylalanine:oxygen 2-oxidoreductase (decarboxylating), EC 1.11.1.21, 1.11.1.7
   dioxygen + L-phenylalanine <-> CO(2) + 2-phenylacetamide  (intracellular)
   Genes: NT01EI_0971

Genes: NT01EI_3540, NT01EI_0513, NT01EI_2566, NT01EI_1357, MetaCyc_GCMY_1340_MONOMER, MetaCyc_GCMY_3511_MONOMER, NT01EI_1632, NT01EI_0971, NT01EI_1665, MetaCyc_GCMY_3445_MONOMER, MetaCyc_GCMY_245_MONOMER, MetaCyc_GCMY_1647_MONOMER

Subsystem: Phenylalanine metabolism